One subsystem of rk_A_aegypti (natJimenez/eukaryo_methods), a genome-scale metabolic model of an organism or community that the file does not name: 15 reactions and 70 genes.
The model file names no subsystems; reactions are grouped by the subsystem or pathway that their identifiers have in BiGG, VMH, KEGG or MetaCyc, so a group may be only a fragment of its pathway.

1. UDP-glucose 4-epimerase;, EC 5.1.3.2
   UDP-glucose <=> UDP-alpha-D-galactose  (system)
   Genes: XP_001652750.1 or XP_001652471.1 or XP_021700323.1
   Note: Included by getKEGGModelForOrganism (using HMMs)

2. UDP-alpha-D-galactose:D-glucose 4-beta-D-galactosyltransferase, EC 2.4.1.22
   D-Glucose + UDP-alpha-D-galactose <=> UDP + Lactose  (system)
   Genes: XP_021695539.1 or XP_021707280.1 or XP_021707281.1 or XP_021707282.1 or XP_021703090.1 or XP_021703091.1
   Note: Included by getKEGGModelForOrganism (using HMMs)

3. Lactose galactohydrolase, EC 3.2.1.23, 3.2.1.108
   H2O + Lactose <=> D-Galactose + alpha-D-Glucose  (system)
   Genes: XP_021698830.1 or XP_001650340.2 or XP_021698828.1 or XP_021698831.1 or XP_021694990.1 or XP_001650404.2 or XP_001659854.2 or XP_021705369.1 or XP_001649402.2 or XP_001649403.2 or XP_021705346.1 or XP_021705351.1 or XP_021705359.1
   Note: Included by getKEGGModelForOrganism (using HMMs)

4. galactitol:NAD+ 1-oxidoreductase, EC 1.1.1.21
   NADH + H+ + D-Galactose <=> NAD+ + Galactitol  (system)
   Genes: XP_001648461.1 or XP_001648463.1 or XP_001648458.1 or XP_001656491.2 or XP_001648454.1 or XP_001648456.1 or XP_001648457.1 or XP_001648460.2 or XP_001650230.1 or XP_001658269.2
   Note: Included by getKEGGModelForOrganism (using HMMs)

5. galactitol:NADP+ 1-oxidoreductase, EC 1.1.1.21
   NADPH + H+ + D-Galactose <=> NADP+ + Galactitol  (system)
   Genes: XP_001648461.1 or XP_001648463.1 or XP_001648458.1 or XP_001656491.2 or XP_001648454.1 or XP_001648456.1 or XP_001648457.1 or XP_001648460.2 or XP_001650230.1 or XP_001658269.2
   Note: Included by getKEGGModelForOrganism (using HMMs)

6. D-galactose 1-epimerase;, EC 5.1.3.3
   D-Galactose <=> alpha-D-Galactose  (system)
   Genes: XP_001654671.2
   Note: Included by getKEGGModelForOrganism (using HMMs)

7. ATP:alpha-D-galactose 1-phosphotransferase, EC 2.7.1.6
   ATP + alpha-D-Galactose <=> ADP + alpha-D-Galactose 1-phosphate  (system)
   Genes: XP_021705151.1 or XP_021705152.1 or XP_021705153.1 or XP_021705154.1 or XP_021705155.1 or XP_021705156.1 or XP_021705157.1 or XP_021705158.1 or XP_021705159.1
   Note: Included by getKEGGModelForOrganism (using HMMs)

8. UDP-glucose:alpha-D-galactose-1-phosphate uridylyltransferase, EC 2.7.7.12
   UDP-glucose + alpha-D-Galactose 1-phosphate <=> UDP-alpha-D-galactose + D-Glucose 1-phosphate  (system)
   Genes: XP_001659745.2 or XP_021704223.1
   Note: Included by getKEGGModelForOrganism (using HMMs)

9. sucrose glucohydrolase, EC 3.2.1.10, 3.2.1.20, 3.2.1.26, 3.2.1.48
   H2O + Sucrose <=> D-Glucose + D-Fructose  (system)
   Genes: XP_001660907.2 or XP_001660908.1 or XP_001649786.1 or XP_001649788.1 or XP_001649783.1 or XP_021707666.1 or XP_001656785.2 or XP_001649787.1 or XP_021701421.1 or XP_001660906.2 or XP_021701419.1 or XP_001649784.1 or XP_001660189.2 or XP_021703764.1 or XP_021703756.1 or XP_011493504.1 or XP_021706052.1 or XP_021706053.1 or XP_021706055.1 or XP_021706056.1 or XP_021706057.1 or XP_021706058.1 or XP_021706059.1
   Note: Included by getKEGGModelForOrganism (using HMMs)

10. MNXR146419~, EC 3.2.1.20, 3.2.1.48
   H2O + Sucrose (G00370) <=> D-Glucose + D-Fructose  (system)
   Genes: XP_001660907.2 or XP_001660908.1 or XP_001649786.1 or XP_001649788.1 or XP_001649783.1 or XP_021707666.1 or XP_001656785.2 or XP_001649787.1 or XP_021701421.1 or XP_001660906.2 or XP_021701419.1 or XP_001649784.1 or XP_001660189.2
   Note: Included by getKEGGModelForOrganism (using HMMs)

11. UDP-galactose:D-glucose 4-beta-D-galactotransferase, EC 2.4.1.22
   D-Glucose + UDP-D-galactose <=> Lactose (G10504) + UDP (G10619)  (system)
   Genes: XP_021695539.1 or XP_021707280.1 or XP_021707281.1 or XP_021707282.1 or XP_021703090.1 or XP_021703091.1
   Note: Included by getKEGGModelForOrganism (using HMMs)

12. ATP:D-tagatose-6-phosphate 1-phosphotransferase, EC 2.7.1.11, 2.7.1.56, 2.7.1.144
   ATP + D-Tagatose 6-phosphate <=> ADP + D-Tagatose 1,6-bisphosphate  (system)
   Genes: XP_021696006.1 or XP_021696007.1 or XP_001652300.1
   Note: Included by getKEGGModelForOrganism (using HMMs)

13. CTP:D-tagatose 6-phosphate 1-phosphotransferase, EC 2.7.1.11
   CTP + D-Tagatose 6-phosphate <=> CDP + D-Tagatose 1,6-bisphosphate  (system)
   Genes: XP_021696006.1 or XP_021696007.1 or XP_001652300.1
   Note: Included by getKEGGModelForOrganism (using HMMs)

14. UTP:D-tagatose 6-phosphate 1-phosphotransferase, EC 2.7.1.11
   UTP + D-Tagatose 6-phosphate <=> UDP + D-Tagatose 1,6-bisphosphate  (system)
   Genes: XP_021696006.1 or XP_021696007.1 or XP_001652300.1
   Note: Included by getKEGGModelForOrganism (using HMMs)

15. ITP:D-tagatose 6-phosphate 1-phosphotransferase, EC 2.7.1.11
   ITP + D-Tagatose 6-phosphate <=> IDP + D-Tagatose 1,6-bisphosphate  (system)
   Genes: XP_021696006.1 or XP_021696007.1 or XP_001652300.1
   Note: Included by getKEGGModelForOrganism (using HMMs)

Genes: XP_001652750.1, XP_001652471.1, XP_021700323.1, XP_021695539.1, XP_021707280.1, XP_021707281.1, XP_021707282.1, XP_021703090.1, XP_021703091.1, XP_001660907.2, XP_001660908.1, XP_001649786.1, XP_001649788.1, XP_001649783.1, XP_021707666.1, XP_001656785.2, XP_001649787.1, XP_021701421.1, XP_001660906.2, XP_021701419.1, XP_001649784.1, XP_001660189.2, XP_021703764.1, XP_021703756.1, XP_011493504.1, XP_021706052.1, XP_021706053.1, XP_021706055.1, XP_021706056.1, XP_021706057.1, XP_021706058.1, XP_021706059.1, XP_001659745.2, XP_021704223.1, XP_021705151.1, XP_021705152.1, XP_021705153.1, XP_021705154.1, XP_021705155.1, XP_021705156.1, XP_021705157.1, XP_021705158.1, XP_021705159.1, XP_001648461.1, XP_001648463.1, XP_001648458.1, XP_001656491.2, XP_001648454.1, XP_001648456.1, XP_001648457.1, XP_001648460.2, XP_001650230.1, XP_001658269.2, XP_021698830.1, XP_001650340.2, XP_021698828.1, XP_021698831.1, XP_021694990.1, XP_001650404.2, XP_001659854.2, XP_021705369.1, XP_001649402.2, XP_001649403.2, XP_021705346.1, XP_021705351.1, XP_021705359.1, XP_021696006.1, XP_021696007.1, XP_001652300.1, XP_001654671.2

Subsystem: Galactose metabolism